MetaCyc:pyrimidine deoxyribonucleotides de novo biosynthesis I in an organism or community that the file does not name
Subsystem of Model Exported from COBRA Toolbox (emilpaulitz/PCM), a genome-scale metabolic model of an organism or community that the file does not name. It holds 20 reactions and 3 genes.

1. ATP:dTDP phosphotransferase, EC 2.7.4.6
   Adenosine 5-triphosphate + H+, proton + dTDP + 0.0486281 prot_O49203 => Adenosine 5-diphosphate + dTTP  (chloroplast)
   Genes: At4g11010

2. ATP:dTDP phosphotransferase (reversible), EC 2.7.4.6
   Adenosine 5-diphosphate + dTTP + 0.00342846 prot_O49203 => Adenosine 5-triphosphate + H+, proton + dTDP  (chloroplast)
   Genes: At4g11010

3. ATP:dTDP phosphotransferase, EC 2.7.4.6
   Adenosine 5-triphosphate + H+, proton + dTDP + 0.0487018 prot_Q8LAH8 => Adenosine 5-diphosphate + dTTP  (chloroplast)
   Genes: At4g23900

4. ATP:dTDP phosphotransferase (reversible), EC 2.7.4.6
   Adenosine 5-diphosphate + dTTP + 0.00343365 prot_Q8LAH8 => Adenosine 5-triphosphate + H+, proton + dTDP  (chloroplast)
   Genes: At4g23900

5. ATP:dTDP phosphotransferase, EC 2.7.4.6
   Adenosine 5-triphosphate + H+, proton + dTDP + 0.0482804 prot_O64903 => Adenosine 5-diphosphate + dTTP  (chloroplast)
   Genes: At5g63310

6. ATP:dTDP phosphotransferase (reversible), EC 2.7.4.6
   Adenosine 5-diphosphate + dTTP + 0.00340394 prot_O64903 => Adenosine 5-triphosphate + H+, proton + dTDP  (chloroplast)
   Genes: At5g63310

7. ATP:dTMP phosphotransferase, EC 2.7.4.12, 2.7.4.9
   Adenosine 5-triphosphate + H+, proton + dTMP + 0.44695 prot_standard => Adenosine 5-diphosphate + dTDP  (chloroplast)
   Note: Imported from aragem model, gpr from Uniprot

8. ATP:dCDP phosphotransferase (reversible), EC 2.7.4.6
   Adenosine 5-diphosphate + dCTP + 0.00342846 prot_O49203 => Adenosine 5-triphosphate + H+, proton + dCDP  (chloroplast)
   Genes: At4g11010

9. ATP:dCDP phosphotransferase, EC 2.7.4.6
   Adenosine 5-triphosphate + H+, proton + dCDP + 0.0674371 prot_O49203 => Adenosine 5-diphosphate + dCTP  (chloroplast)
   Genes: At4g11010

10. ATP:dCDP phosphotransferase (reversible), EC 2.7.4.6
   Adenosine 5-diphosphate + dCTP + 0.00343365 prot_Q8LAH8 => Adenosine 5-triphosphate + H+, proton + dCDP  (chloroplast)
   Genes: At4g23900

11. ATP:dCDP phosphotransferase, EC 2.7.4.6
   Adenosine 5-triphosphate + H+, proton + dCDP + 0.0675393 prot_Q8LAH8 => Adenosine 5-diphosphate + dCTP  (chloroplast)
   Genes: At4g23900

12. ATP:dCDP phosphotransferase (reversible), EC 2.7.4.6
   Adenosine 5-diphosphate + dCTP + 0.00340394 prot_O64903 => Adenosine 5-triphosphate + H+, proton + dCDP  (chloroplast)
   Genes: At5g63310

13. ATP:dCDP phosphotransferase, EC 2.7.4.6
   Adenosine 5-triphosphate + H+, proton + dCDP + 0.0669549 prot_O64903 => Adenosine 5-diphosphate + dCTP  (chloroplast)
   Genes: At5g63310

14. ATP:dUDP phosphotransferase (reversible), EC 2.7.4.6
   Adenosine 5-diphosphate + dUTP + 0.00342846 prot_O49203 => Adenosine 5-triphosphate + dUDP  (chloroplast)
   Genes: At4g11010

15. ATP:dUDP phosphotransferase, EC 2.7.4.6
   Adenosine 5-triphosphate + dUDP + 0.00342846 prot_O49203 => Adenosine 5-diphosphate + dUTP  (chloroplast)
   Genes: At4g11010

16. ATP:dUDP phosphotransferase (reversible), EC 2.7.4.6
   Adenosine 5-diphosphate + dUTP + 0.00343365 prot_Q8LAH8 => Adenosine 5-triphosphate + dUDP  (chloroplast)
   Genes: At4g23900

17. ATP:dUDP phosphotransferase, EC 2.7.4.6
   Adenosine 5-triphosphate + dUDP + 0.00343365 prot_Q8LAH8 => Adenosine 5-diphosphate + dUTP  (chloroplast)
   Genes: At4g23900

18. ATP:dUDP phosphotransferase (reversible), EC 2.7.4.6
   Adenosine 5-diphosphate + dUTP + 0.00340394 prot_O64903 => Adenosine 5-triphosphate + dUDP  (chloroplast)
   Genes: At5g63310

19. ATP:dUDP phosphotransferase, EC 2.7.4.6
   Adenosine 5-triphosphate + dUDP + 0.00340394 prot_O64903 => Adenosine 5-diphosphate + dUTP  (chloroplast)
   Genes: At5g63310

20. dUTP nucleotidohydrolase, EC 3.6.1.23
   H2O, water + H+, proton + dUTP + 0.44695 prot_standard => Diphosphate, Pyrophosphate + dUMP  (chloroplast)
   Note: Evidence and GPR from Uniprot or BRENDA

Genes: At4g11010, At4g23900, At5g63310